Staphylococcus_aureus_subsp._aureus_MRSA252_SEED_model (yw595/SEED): Arginine and Ornithine Degradation
Organism: Staphylococcus aureus subsp. aureus MRSA252
4 reactions and 4 genes.

- 2 H2O + NAD + 1-Pyrroline-5-carboxylate <-> NADH + L-Glutamate + H+ in the cytosol. L-1-Pyrroline-5-carboxylate:NAD+ oxidoreductase (EC 1.5.1.12), encoded by peg.2496.
- H2O + L-Arginine <-> Ornithine + Urea in the cytosol. L-Arginine amidinohydrolase (EC 3.5.3.1), encoded by peg.2127.
- Ornithine -> NH3 + H+ + L-Proline in the cytosol. L-Ornithine ammonia-lyase(cyclizing) (EC 4.3.1.12), encoded by peg.107.
- H2O + L-Arginine -> NH3 + Citrulline in the cytosol. L-Arginine iminohydrolase (EC 3.5.3.6), encoded by peg.2572.

Genes: peg.2496, peg.2127, peg.2572, peg.107